Nitrotoluene degradation in Streptococcus pneumoniae AP200
Subsystem of 574093.3 (emmamglass/PATHGENN), a genome-scale metabolic model of Streptococcus pneumoniae AP200. It holds 4 reactions and 2 genes.
The model file names no subsystems; reactions are grouped by the subsystem or pathway that their identifiers have in BiGG, VMH, KEGG or MetaCyc, so a group may be only a fragment of its pathway.
Gene identifiers with a prefix, such as pbm:CL52_14600, appear to be sequence matches in KEGG and can belong to other species.

1. R09233 (rxn16095_c), EC 1.14.12.-, 1.14.12.24
   2,4-DNT + NADH + O2 + H+ <-> 4-Methyl-5-nitrocatechol + Nitrite + NAD  (cytosol)
   Genes: pbm:CL52_14600

2. rxn07804 (rxn07804_c), EC 1.-.-.-
   Trinitrotoluene + 2 NADPH + 2 H+ <-> 4-Hydroxylamino-2,6-dinitrotoluene + H2O + 2 NADP  (cytosol)
   Genes: ccyn:CGC48_05255

3. rxn07807 (rxn07807_c), EC 1.-.-.-
   2 NADH + 2 H+ + Trinitrotoluene <-> H2O + 2 NAD + 4-Hydroxylamino-2,6-dinitrotoluene  (cytosol)
   Genes: ccyn:CGC48_05255

4. rxn07832 (rxn07832_c), EC 1.-.-.-
   2 NADH + 2 H+ + Trinitrotoluene <-> 2-Hydroxylamino-4,6-dinitrotoluene + H2O + 2 NAD  (cytosol)
   Genes: ccyn:CGC48_05255

Genes: pbm:CL52_14600, ccyn:CGC48_05255